One subsystem of Model Exported from COBRA Toolbox (hongzhonglu/yeast_GEM_multi_omics_analysis), a genome-scale metabolic model of Saccharomyces cerevisiae S288C: 27 reactions and 43 genes.

- acetaldehyde + H+ + NADH -> ethanol + NAD in the cytoplasm. mitochondrial alcohol dehydrogenase, encoded by ADH4 [YGL256W] or ADH3 [YMR083W].
- acetaldehyde + H2O + NAD -> acetate + 2 H+ + NADH in the cytoplasm. aldehyde dehydrogenase (acetylaldehyde, NAD), encoded by ALD4 [YOR374W].
- D-fructose 1-phosphate <-> D-glyceraldehyde + dihydroxyacetone phosphate in the cytoplasm. D-fructose 1-phosphate D-glyceraldehyde-3-phosphate-lyase, encoded by FBA1 [YKL060C].
- D-fructose 1,6-bisphosphate <-> dihydroxyacetone phosphate + glyceraldehyde 3-phosphate in the cytoplasm. fructose-bisphosphate aldolase, encoded by FBA1 [YKL060C].
- sedoheptulose 1,7-bisphosphate <-> D-erythrose 4-phosphate + dihydroxyacetone phosphate in the cytoplasm. sedoheptulose 1,7-bisphosphate D-glyceraldehyde-3-phosphate-lyase, encoded by FBA1 [YKL060C].
- dihydroxyacetone phosphate <-> glyceraldehyde 3-phosphate in the cytoplasm. triose-phosphate isomerase, encoded by TPI1 [YDR050C].
- glyceraldehyde 3-phosphate + NAD + phosphate <-> 1,3-bisphospho-D-glycerate + H+ + NADH in the cytoplasm. glyceraldehyde-3-phosphate dehydrogenase, encoded by TDH3 [YGR192C] or TDH1 [YJL052W] or TDH2 [YJR009C].
- 1,3-bisphospho-D-glycerate <-> 2,3-bisphospho-D-glyceric acid + H+ in the cytoplasm. diphosphoglyceromutase, encoded by GPM1 [YKL152C].
- 1,3-bisphospho-D-glycerate + ADP <-> 3-phosphonato-D-glycerate(3-) + ATP in the cytoplasm. phosphoglycerate kinase, encoded by PGK1 [YCR012W].
- 3-phosphonato-D-glycerate(3-) <-> 2-phospho-D-glyceric acid in the cytoplasm. phosphoglycerate mutase, encoded by YOR283W or GPM1 [YKL152C].
- 2-phospho-D-glyceric acid <-> H2O + phosphoenolpyruvate in the cytoplasm. enolase, encoded by ERR2 [YPL281C] or ENO1 [YGR254W] or ENO2 [YHR174W] or ERR3 [YMR323W] or ERR1 [YOR393W].
- ADP + H+ + phosphoenolpyruvate -> ATP + pyruvate in the cytoplasm. pyruvate kinase, encoded by CDC19 [YAL038W] or PYK2 [YOR347C].
- H+ + pyruvate -> acetaldehyde + CO2 in the cytoplasm. pyruvate decarboxylase, encoded by PDC6 [YGR087C] or PDC1 [YLR044C] or PDC5 [YLR134W].
- acetaldehyde + H2O + NADP(+) -> acetate + 2 H+ + NADPH in the cytoplasm. aldehyde dehydrogenase (acetaldehyde, NADP), encoded by ALD6 [YPL061W].
- acetaldehyde + H+ + pyruvate -> (R)-acetoin + CO2 in the cytoplasm. pyruvate decarboxylase (acetoin-forming), encoded by PDC6 [YGR087C] or PDC1 [YLR044C] or PDC5 [YLR134W].
- acetaldehyde + H+ + NADH -> ethanol + NAD in the cytoplasm. alcohol dehydrogenase, (acetaldehyde to ethanol), encoded by ADH5 [YBR145W] or ADH1 [YOL086C].
- acetaldehyde + H2O + NAD -> acetate + 2 H+ + NADH in the cytoplasm. acetaldehyde dehydrogenase, encoded by HFD1 [YMR110C] or ALD2 [YMR170C] or ALD5 [YER073W] or ALD4 [YOR374W]. MetaNetX ID curated (PR #220) | KEGG ID curated (PR #220) | model.S(601,851) curated (PR #222)
- ATP + D-fructose -> ADP + D-fructose 6-phosphate + H+ in the cytoplasm. hexokinase (D-fructose:ATP), encoded by NGK1 [YLR446W] or HXK1 [YFR053C] or HXK2 [YGL253W].
- D-glucose 6-phosphate <-> D-fructose 6-phosphate in the cytoplasm. glucose-6-phosphate isomerase, encoded by PGI1 [YBR196C]. alternative MetaNetX ID MNXR130328 (PR #220)
- ATP + D-fructose 6-phosphate -> ADP + D-fructose 1,6-bisphosphate + H+ in the cytoplasm. phosphofructokinase, encoded by PFK1 [YGR240C] and PFK2 [YMR205C].
- D-fructose 1,6-bisphosphate + H2O -> D-fructose 6-phosphate + phosphate in the cytoplasm. fructose-bisphosphatase, encoded by FBP1 [YLR377C]. alternative MetaNetX ID MNXR144209 (PR #220)
- ATP + D-glucose -> ADP + D-glucose 6-phosphate + H+ in the cytoplasm. hexokinase (D-glucose:ATP), encoded by NGK1 [YLR446W] or GLK1 [YCL040W] or HXK1 [YFR053C] or HXK2 [YGL253W] or EMI2 [YDR516C].
- ATP + D-mannose -> ADP + D-mannose 6-phosphate + H+ in the cytoplasm. hexokinase (D-mannose:ATP), encoded by NGK1 [YLR446W] or HXK1 [YFR053C] or HXK2 [YGL253W].
- ATP + sedoheptulose 7-phosphate -> ADP + H+ + sedoheptulose 1,7-bisphosphate in the cytoplasm. phosphofructokinase (s7p), encoded by PFK1 [YGR240C] and PFK2 [YMR205C].
- CoA + NAD + pyruvate -> acetyl-CoA + CO2 + NADH in the cytoplasm. pyruvate dehydrogenase, encoded by PDB1 [YBR221C] and PDA1 [YER178W] and LPD1 [YFL018C] and PDX1 [YGR193C] and LAT1 [YNL071W].
- alpha-D-Glucose 6-phosphate <-> beta-D-Glucose 6-phosphate in the cytoplasm. alpha-D-Glucose 6-phosphate ketol-isomerase, encoded by YMR099C. added after new annotation (PR #142)
- alpha-D-Glucose <-> beta-D-Glucose in the cytoplasm. D-glucose 1-epimerase, encoded by GAL10 [YBR019C]. New rxns from databases curation (PR #304)

Genes: ADH4, ADH3, ALD6, ALD4, FBA1, GPM1, ERR2, ENO1, ENO2, ERR3, ERR1, FBP1, PGI1, TDH3, TDH1, TDH2, NGK1, HXK1, HXK2, GLK1, EMI2, PFK1, PFK2, PGK1, YOR283W, PDC6, PDC1, PDC5, PDB1, PDA1, LPD1, PDX1, LAT1, CDC19, PYK2, TPI1, ADH5, ADH1, HFD1, ALD2, ALD5, YMR099C, GAL10

Subsystem: Glycolysis / gluconeogenesis